Purine and Pyrimidine Biosynthesis in Bacteroides ovatus SD CMC 3f
Subsystem of Bacteroides ovatus SD CMC 3f (cgj-tang/MAMBO_MCMC_run), a genome-scale metabolic model of Bacteroides ovatus SD CMC 3f. It holds 22 reactions and 27 genes.
The model file names no subsystems; reactions are grouped by the subsystem or pathway that their identifiers have in BiGG, VMH, KEGG or MetaCyc, so a group may be only a fragment of its pathway.

reaction | equation | compartment | EC | gene rule | PMID
adenylosuccinate synthase | L-aspartate(1-) + GTP + IMP → N6-(1,2-Dicarboxyethyl)-AMP + GDP + 2 H+ + phosphate | cytosol | 6.3.4.4 | 702443.3.peg.4614 | -
adenylsuccinate lyase | N6-(1,2-Dicarboxyethyl)-AMP ⇌ AMP + Fumarate | cytosol | 4.3.2.2 | 702443.3.peg.997 | -
adenylosuccinate lyase | (S)-2-[5-Amino-1-(5-phospho-D-ribosyl)imidazole-4-carboxamido]succinate ⇌ 5-Amino-1-(5-Phospho-D-ribosyl)imidazole-4-carboxamide + Fumarate | cytosol | 4.3.2.2 | 702443.3.peg.997 | -
phosphoribosylaminoimidazolecarboxamide formyltransferase | 10-Formyltetrahydrofolate + 5-Amino-1-(5-Phospho-D-ribosyl)imidazole-4-carboxamide ⇌ 5-Formamido-1-(5-phospho-D-ribosyl)imidazole-4-carboxamide + 5,6,7,8-Tetrahydrofolate | cytosol | 2.1.2.3 | 702443.3.peg.3008 or 702443.3.peg.4717 | -
IMP cyclohydrolase | H2O + IMP ⇌ 5-Formamido-1-(5-phospho-D-ribosyl)imidazole-4-carboxamide | cytosol | 3.5.4.10 | 702443.3.peg.3008 | -
Fumarate dependent DHORD | (S)-dihydroorotate + Fumarate → Orotate + Succinate | cytosol | 1.3.98.1 | - | -
aspartate carbamoyltransferase | L-aspartate(1-) + Carbamoyl phosphate → N-Carbamoyl-L-aspartate + H+ + phosphate | cytosol | 2.1.3.2 | 702443.3.peg.1253 | -
dihydroorotase | (S)-dihydroorotate + H2O ⇌ N-Carbamoyl-L-aspartate + H+ | cytosol | 3.5.2.3 | 702443.3.peg.4926 | -
CTP synthase (glutamine) | ATP + L-glutamine + H2O + UTP → ADP + CTP + L-glutamate(1-) + 2 H+ + phosphate | cytosol | 6.3.4.2 | 702443.3.peg.1705 | -
dihydoorotic acid dehydrogenase (quinone8) | (S)-dihydroorotate + Ubiquinone-8 → Orotate + Ubiquinol-8 | cytosol | 1.3.5.2 | 0000000.0.peg.2974 and 0000000.0.peg.2975 | -
dihydroorotic acid (menaquinone-8) | (S)-dihydroorotate + Menaquinone 8 → Menaquinol 8 + Orotate | cytosol | 1.3.5.2 | 702443.3.peg.2974 and 702443.3.peg.2975 | -
(S)-Dihydroorotateoxygen oxidoreductase | (S)-dihydroorotate + O2 → Hydrogen peroxide + Orotate | cytosol | 1.3.3.1 | 0000000.0.peg.2974 and 0000000.0.peg.2975 | -
GAR transformylase-T | ATP + Formate + N1-(5-Phospho-D-ribosyl)glycinamide → ADP + N2-Formyl-N1-(5-phospho-D-ribosyl)glycinamide + H+ + phosphate | cytosol | 2.1.2.- | 0000000.0.peg.1219 | -
phosphoribosylformylglycinamidine synthase | ATP + N2-Formyl-N1-(5-phospho-D-ribosyl)glycinamide + L-glutamine + H2O → ADP + 2-(Formamido)-N1-(5-phospho-D-ribosyl)acetamidine + L-glutamate(1-) + H+ + phosphate | cytosol | 1.1.1.21 | 702443.3.peg.2856 | -
phosphoribosylaminoimidazole synthase | ATP + 2-(Formamido)-N1-(5-phospho-D-ribosyl)acetamidine → ADP + 5-amino-1-(5-phospho-D-ribosyl)imidazole + 2 H+ + phosphate | cytosol | 6.3.3.1 | 702443.3.peg.881 | -
glutamine phosphoribosyldiphosphate amidotransferase | L-glutamine + H2O + 5-Phospho-alpha-D-ribose 1-diphosphate → L-glutamate(1-) + Diphosphate + 5-Phospho-beta-D-ribosylamine | cytosol | 2.4.2.14 | 702443.3.peg.1761 or 702443.3.peg.2283 | -
IMP dehydrogenase | H2O + IMP + NAD+ → H+ + NADH + Xanthosine 5'-phosphate | cytosol | 1.1.1.205 | 702443.3.peg.979 | -
GMP synthase | ATP + L-glutamine + H2O + Xanthosine 5'-phosphate → AMP + L-glutamate(1-) + GMP + 2 H+ + Diphosphate | cytosol | 6.3.5.2 | 702443.3.peg.1455 or 702443.3.peg.917 | -
guanylate kinase (GMPdATP) | dATP + GMP ⇌ dADP + GDP | cytosol | 2.7.4.8 | 0000000.0.peg.1367 | -
orotidine-5'-phosphate decarboxylase | H+ + Orotidine 5'-phosphate → CO2 + UMP | cytosol | 4.1.1.23 | 702443.3.peg.879 | -
phosphoribosylaminoimidazolesuccinocarboxamide synthase | 5-amino-1-(5-phospho-D-ribosyl)imidazole-4-carboxylate + L-aspartate(1-) + ATP → (S)-2-[5-Amino-1-(5-phospho-D-ribosyl)imidazole-4-carboxamido]succinate + ADP + H+ + phosphate | cytosol | 6.3.2.6 | 702443.3.peg.889 | -
yUMP synthetase | alpha-D-Ribose 5-phosphate + uracil ⇌ H2O + Pseudouridine 5-phosphate | cytosol | 4.2.1.70 | 0000000.0.peg.110 and 0000000.0.peg.3107 and 0000000.0.peg.5245 and 0000000.0.peg.624 and 0000000.0.peg.896 | -

Genes: 702443.3.peg.997, 702443.3.peg.4614, 702443.3.peg.3008, 702443.3.peg.4717, 702443.3.peg.1253, 702443.3.peg.1705, 0000000.0.peg.2974, 0000000.0.peg.2975, 702443.3.peg.2974, 702443.3.peg.2975, 702443.3.peg.4926, 0000000.0.peg.1219, 0000000.0.peg.1367, 702443.3.peg.1761, 702443.3.peg.2283, 702443.3.peg.1455, 702443.3.peg.917, 702443.3.peg.979, 702443.3.peg.879, 702443.3.peg.881, 702443.3.peg.889, 702443.3.peg.2856, 0000000.0.peg.110, 0000000.0.peg.3107, 0000000.0.peg.5245, 0000000.0.peg.624, 0000000.0.peg.896